# Glyoxylate and dicarboxylate metabolism - Campylobacter coli FB1
KEGG pathway ccof00630
Organism: Campylobacter coli FB1 (Prokaryotes > Bacteria > Campylobacterota > Campylobacter)
Genes are placed on KEGG's reference pathway by orthology. The organism may not use every step.
Class: Metabolism > Carbohydrate metabolism

## Glyoxylate cycle (module M00012, partly present)
Step 1: Acetyl-CoA + Oxaloacetate <=> Citrate. Citrate + CoA <=> Acetyl-CoA + H2O + Oxaloacetate (R00351, EC 2.3.3.1, 2.3.3.5). Catalysed by citrate synthase: gltA (VC76_08350); 2-methylcitrate synthase: prpC (VC76_01425).
Step 2: Citrate <=> cis-Aconitate. Citrate <=> cis-Aconitate + H2O (R01325, EC 4.2.1.3). Catalysed by aconitate hydratase 2 / 2-methylisocitrate dehydratase: acnB (VC76_04045).
Step 3: cis-Aconitate <=> Isocitrate. Isocitrate <=> cis-Aconitate + H2O (R01900, EC 4.2.1.3). Catalysed by aconitate hydratase 2 / 2-methylisocitrate dehydratase: acnB.
Step 4: Isocitrate => Glyoxylate. Reaction R00479. No gene is listed for this step.
Step 5: Acetyl-CoA + Glyoxylate => (S)-Malate. Reaction R00472 or R00473 then R10612. No gene is listed for this step.
Step 6: (S)-Malate <=> Oxaloacetate. (S)-Malate + NAD+ <=> Oxaloacetate + NADH + H+ (R00342, EC 1.1.1.37). Catalysed by malate dehydrogenase: mdh (VC76_02775).

## Further reactions
- 2-Phosphoglycolate => Glycolate. 2-Phosphoglycolate + H2O <=> Glycolate + Orthophosphate (R01334, EC 3.1.3.18). Catalysed by phosphoglycolate phosphatase: gph_1 (VC76_06130), gph_2 (VC76_07290).
- Glycolate + Oxygen <=> Glyoxylate + Hydrogen peroxide (R00475, EC 1.1.3.15). Catalysed by glycolate dehydrogenase FAD-linked subunit: VC76_05980; glycolate dehydrogenase iron-sulfur subunit: lutA_2 (VC76_04790).
- Hydrogen peroxide => Oxygen. 2 Hydrogen peroxide <=> Oxygen + 2 H2O (R00009, EC 1.11.1.6). Catalysed by catalase: katA (VC76_06950), srpA (VC76_07700).
- Glycine => L-Serine. 5,10-Methylenetetrahydrofolate + Glycine + H2O <=> Tetrahydrofolate + L-Serine (R00945, EC 2.1.2.1). Catalysed by glycine hydroxymethyltransferase: glyA (VC76_02105).
- Formate <=> CO2. Formate + NAD+ <=> H+ + CO2 + NADH (R00519, EC 1.17.1.9). Catalysed by formate dehydrogenase major subunit: fdhA (VC76_07470), fdoG (VC76_07475); formate dehydrogenase iron-sulfur subunit: fdhB1 (VC76_07465); formate dehydrogenase subunit gamma: fdoI (VC76_07460).
- Glycolaldehyde <=> Glycolate. Glycolaldehyde + NAD+ + H2O <=> Glycolate + NADH + H+ (R01333, EC 1.2.1.21). Catalysed by lactaldehyde dehydrogenase / glycolaldehyde dehydrogenase: aldA (VC76_02575).
- Glycolate => Glyoxylate. Glycolate + Acceptor <=> Glyoxylate + Reduced acceptor (R00476, EC 1.1.99.14). Catalysed by glycolate dehydrogenase FAD-linked subunit: VC76_05980; glycolate dehydrogenase iron-sulfur subunit: lutA_2.
- L-Glutamate => L-Glutamine. ATP + L-Glutamate + Ammonia <=> ADP + Orthophosphate + L-Glutamine (R00253, EC 6.3.1.2). Catalysed by glutamine synthetase: glnA (VC76_03430).
- Acetate => Acetyl-CoA. ATP + Acetate + CoA <=> AMP + Diphosphate + Acetyl-CoA (R00235, EC 6.2.1.1). Catalysed by acetyl-CoA synthetase: acsA_2 (VC76_07585).
- N-Formylderivatives => Formate. 10-Formyltetrahydrofolate + H2O <=> Formate + Tetrahydrofolate (R00944, EC 3.5.1.10). Catalysed by formyltetrahydrofolate deformylase: purU (VC76_03845).

## Compounds on the reference map, across all species
Oxygen; CO2; Ammonia; Pyruvate; Acetyl-CoA; L-Glutamate; 2-Oxoglutarate; Hydrogen peroxide; Acetate; Oxaloacetate; Glycine; Succinate; Glyoxylate; Formate; L-Glutamine; L-Serine; Succinyl-CoA; Propanoyl-CoA; Glycerone phosphate; Butanoyl-CoA; (S)-Malate; Citrate; Glycolate; Hydroxypyruvate; 3-Phospho-D-glycerate; Oxalate; D-Glycerate; Glycolaldehyde; Isocitrate; Oxalyl-CoA; Acetoacetyl-CoA; cis-Aconitate; meso-Tartaric acid; 2-Phospho-D-glycerate; (S)-Methylmalonyl-CoA; Formyl-CoA; Crotonoyl-CoA; Pentanoyl-CoA; (R,R)-Tartaric acid; Dihydroxyfumarate; 2-Phosphoglycolate; 4-Hydroxy-2-oxoglutarate; 2-Hydroxy-3-oxopropanoate; D-Ribulose 1,5-bisphosphate; (R)-Methylmalonyl-CoA; Ethylene glycol; Mesaconate; 3-Ethylmalate; 3-Oxalomalate; 3-Propylmalate; Formyl phosphate; 2-Hydroxy-3-oxoadipate; 2-Hydroxy-3-oxosuccinate; trans-2,3-Epoxysuccinate; (R)-3-Hydroxybutanoyl-CoA; L-threo-3-Methylaspartate; L-Malyl-CoA; L-erythro-3-Methylmalyl-CoA; 2-Methylfumaryl-CoA; N-Formylderivatives; (2S)-Ethylmalonyl-CoA; (2S)-Methylsuccinyl-CoA; (2R)-Ethylmalonyl-CoA; D-Ribulose 1-phosphate

## Related pathways
- Glycolysis / Gluconeogenesis; Citrate cycle (TCA cycle); Pentose phosphate pathway; Purine metabolism; Alanine, aspartate and glutamate metabolism; Glycine, serine and threonine metabolism; Pyruvate metabolism; Carbon fixation by Calvin cycle; Vitamin B6 metabolism; Nitrogen metabolism
